One subsystem of KBase model GCF_001547975.1, a genome-scale metabolic model of Mycoplasmopsis arginini: 29 reactions and 3 genes.
The model file names no subsystems; reactions are grouped by the subsystem or pathway that their identifiers have in BiGG, VMH, KEGG or MetaCyc, so a group may be only a fragment of its pathway.

- H2O [cytosol] + ATP [cytosol] + L-alanylglycine [extracellular space] => ADP [cytosol] + Phosphate [cytosol] + H+ [cytosol] + L-alanylglycine [cytosol]. oligopeptide-transporting ATPase (EC 3.6.3.23, 3.A.1.5.-), encoded by (MARG145_RS00660 and MARG145_RS00070) or MARG145_RS00655.
- H2O [cytosol] + ATP [cytosol] + ala-L-Thr-L [extracellular space] => ADP [cytosol] + Phosphate [cytosol] + H+ [cytosol] + ala-L-Thr-L [cytosol]. Dipeptide transport via ABC system (ala-thr) (EC 3.A.1.5.-), encoded by (MARG145_RS00660 and MARG145_RS00070) or MARG145_RS00655.
- H2O [cytosol] + ATP [cytosol] + ala-L-glu-L [extracellular space] => ADP [cytosol] + Phosphate [cytosol] + H+ [cytosol] + ala-L-glu-L [cytosol]. Dipeptide transport via ABC system (ala-glu) (EC 3.A.1.5.-), encoded by (MARG145_RS00660 and MARG145_RS00070) or MARG145_RS00655.
- H2O [cytosol] + ATP [cytosol] + Cys-Gly [extracellular space] => ADP [cytosol] + Phosphate [cytosol] + H+ [cytosol] + Cys-Gly [cytosol]. oligopeptide-transporting ATPase (EC 3.6.3.23, 3.A.1.5.-), encoded by (MARG145_RS00660 and MARG145_RS00070) or MARG145_RS00655.
- H2O [cytosol] + ATP [cytosol] + Gly-Met [extracellular space] => ADP [cytosol] + Phosphate [cytosol] + H+ [cytosol] + Gly-Met [cytosol]. oligopeptide-transporting ATPase (EC 3.6.3.23, 3.A.1.5.-), encoded by (MARG145_RS00660 and MARG145_RS00070) or MARG145_RS00655.
- H2O [cytosol] + ATP [cytosol] + ala-L-asp-L [extracellular space] => ADP [cytosol] + Phosphate [cytosol] + H+ [cytosol] + ala-L-asp-L [cytosol]. oligopeptide-transporting ATPase (EC 3.6.3.23, 3.A.1.5.-), encoded by (MARG145_RS00660 and MARG145_RS00070) or MARG145_RS00655.
- H2O [cytosol] + ATP [cytosol] + Gly-Phe [extracellular space] => ADP [cytosol] + Phosphate [cytosol] + H+ [cytosol] + Gly-Phe [cytosol]. Gly-Phe ABC transporters (EC 3.A.1.5.-), encoded by (MARG145_RS00660 and MARG145_RS00070) or MARG145_RS00655.
- H2O [cytosol] + ATP [cytosol] + Gly-Cys [extracellular space] => ADP [cytosol] + Phosphate [cytosol] + H+ [cytosol] + Gly-Cys [cytosol]. Gly-Cys ABC transporters (EC 3.A.1.5.-), encoded by (MARG145_RS00660 and MARG145_RS00070) or MARG145_RS00655.
- H2O [cytosol] + ATP [cytosol] + Gly-Gln [extracellular space] => ADP [cytosol] + Phosphate [cytosol] + H+ [cytosol] + Gly-Gln [cytosol]. oligopeptide-transporting ATPase (EC 3.6.3.23, 3.A.1.5.-), encoded by (MARG145_RS00660 and MARG145_RS00070) or MARG145_RS00655.
- H2O [cytosol] + ATP [cytosol] + Mg [extracellular space] => ADP [cytosol] + Phosphate [cytosol] + H+ [cytosol] + Mg [cytosol]. Mg2+-importing ATPase (EC 3.6.3.2, 7.2.2.m), no gene assigned.
- H2O [cytosol] + ATP [cytosol] + Gly-Tyr [extracellular space] => ADP [cytosol] + Phosphate [cytosol] + H+ [cytosol] + Gly-Tyr [cytosol]. Gly-Try ABC transporters (EC 3.A.1.5.-), encoded by (MARG145_RS00660 and MARG145_RS00070) or MARG145_RS00655.
- H2O [cytosol] + ATP [cytosol] + Ala-Leu [extracellular space] => ADP [cytosol] + Phosphate [cytosol] + H+ [cytosol] + Ala-Leu [cytosol]. oligopeptide-transporting ATPase (EC 3.6.3.23, 3.A.1.5.-), encoded by (MARG145_RS00660 and MARG145_RS00070) or MARG145_RS00655.
- H2O [cytosol] + ATP [cytosol] + gly-asp-L [extracellular space] => ADP [cytosol] + Phosphate [cytosol] + H+ [cytosol] + gly-asp-L [cytosol]. oligopeptide-transporting ATPase (EC 3.6.3.23), encoded by (MARG145_RS00660 and MARG145_RS00070) or MARG145_RS00655.
- H2O [cytosol] + ATP [cytosol] + gly-pro-L [extracellular space] => ADP [cytosol] + Phosphate [cytosol] + H+ [cytosol] + gly-pro-L [cytosol]. Dipeptide transport via ABC system (gly-pro-L) (EC 3.A.1.5.-), encoded by (MARG145_RS00660 and MARG145_RS00070) or MARG145_RS00655.
- H2O [cytosol] + ATP [cytosol] + Gly-Leu [extracellular space] => ADP [cytosol] + Phosphate [cytosol] + H+ [cytosol] + Gly-Leu [cytosol]. Gly-Leu ABC transporters (EC 3.A.1.5.-), encoded by (MARG145_RS00660 and MARG145_RS00070) or MARG145_RS00655.
- O2 [extracellular space] <=> O2 [cytosol]. O2 transport via diffusion, no gene assigned.
- H2O [cytosol] + ATP [cytosol] + gly-glu-L [extracellular space] => ADP [cytosol] + Phosphate [cytosol] + H+ [cytosol] + gly-glu-L [cytosol]. Dipeptide transport via ABC system (gly-glu), encoded by (MARG145_RS00660 and MARG145_RS00070) or MARG145_RS00655.
- H2O [cytosol] + ATP [cytosol] + Ala-Gln [extracellular space] => ADP [cytosol] + Phosphate [cytosol] + H+ [cytosol] + Ala-Gln [cytosol]. oligopeptide-transporting ATPase (EC 3.6.3.23, 3.A.1.5.-), encoded by (MARG145_RS00660 and MARG145_RS00070) or MARG145_RS00655.
- H2O [cytosol] + ATP [cytosol] + met-L-ala-L [extracellular space] => ADP [cytosol] + Phosphate [cytosol] + H+ [cytosol] + met-L-ala-L [cytosol]. Dipeptide transport via ABC system (met-ala) (EC 3.A.1.5.-), encoded by (MARG145_RS00660 and MARG145_RS00070) or MARG145_RS00655.
- H2O [cytosol] + ATP [cytosol] + gly-asn-L [extracellular space] => ADP [cytosol] + Phosphate [cytosol] + H+ [cytosol] + gly-asn-L [cytosol]. Dipeptide transport via ABC system (gly-asn) (EC 3.A.1.5.-), encoded by (MARG145_RS00660 and MARG145_RS00070) or MARG145_RS00655.
- H2O [cytosol] + ATP [cytosol] + Ala-His [extracellular space] => ADP [cytosol] + Phosphate [cytosol] + H+ [cytosol] + Ala-His [cytosol]. oligopeptide-transporting ATPase (EC 3.6.3.23, 3.A.1.5.-), encoded by (MARG145_RS00660 and MARG145_RS00070) or MARG145_RS00655.
- CO2 [extracellular space] <=> CO2 [cytosol]. CO2 transporter via diffusion, no gene assigned.
- H+ [extracellular space] + D-mannose-6-phosphate [extracellular space] => H+ [cytosol] + D-mannose-6-phosphate [cytosol]. MAN6P transport in/out via proton symport, no gene assigned.
- Zn2+ [extracellular space] + H+ [cytosol] + K+ [cytosol] => Zn2+ [cytosol] + H+ [extracellular space] + K+ [extracellular space]. ZN2t4, no gene assigned.
- NH3 [extracellular space] + K+ [cytosol] => NH3 [cytosol] + K+ [extracellular space]. ammonium transport out via K+ antiport, no gene assigned.
- Sulfate [extracellular space] + H+ [extracellular space] => Sulfate [cytosol] + H+ [cytosol]. sulfate transport in via proton symport (EC 2.A.53.-.-), no gene assigned.
- N2 [cytosol] => N2 [extracellular space]. Nitrogen exchange, diffusion, no gene assigned.
- Cl- [extracellular space] => Cl- [cytosol]. chlorideion transport out via diffusion, no gene assigned.
- Co2+ [extracellular space] => Co2+ [cytosol]. cobalt transport in/out via permease (no H+), no gene assigned.

Genes: MARG145_RS00660, MARG145_RS00070, MARG145_RS00655

Subsystem: Transport